Phenylobacterium-zucineum (paromita98/RECONSTRUCTION-OF-GENOME-SCALE-METABOLIC-MODEL): 5'-deoxyadenosine degradation II
Organism: Phenylobacterium zucineum
4 reactions.

reaction | equation | compartment | EC | gene rule | PMID
rxn01021_c0: Methylthioadenosine methylthioribohydrolase | H2O + 5-Methylthioadenosine <-> Adenine + 5-Methylthio-D-ribose | cytosol | 3.2.2.9, 3.2.2.16 | - | -
rxn03057_c0: 5-Methylthio-5-deoxy-D-ribose-1-phosphate ketol-isomerase | methylthioribose-1-phosphate <-> methylthioribulose-1-phosphate | cytosol | 5.3.1.23 | - | -
rxn39251_c0: S-methyl-5-thioribose-1-phosphate isomerase | 5-Deoxyribose-1-phosphate <-> 5-deoxy-D-ribulose-1-phosphate-c0 | cytosol | 5.3.1.23 | - | -
rxn39252_c0: 5-deoxyribulose-1-phosphate aldolase | 5-deoxy-D-ribulose-1-phosphate-c0 <-> Acetaldehyde + Glycerone-phosphate | cytosol | 4.1.2.62 | - | -